One subsystem of Path2Models BMID000000140388, a genome-scale metabolic model of Bacillus amyloliquefaciens XH7: 2 reactions and 3 genes.
The model assigns no subsystems; reactions are grouped by the KEGG pathway of their KEGG reaction, so a group may be only a fragment of its pathway. Arrows are two-way because the pipeline did not curate directions.

1. 1-hydroxymethylnaphthalene:NAD+ oxidoreductase, EC 1.1.1.1
   H(+) + NADH(2-) + 1-naphthaldehyde <-> (1-naphthyl)methanol + NAD(+)  (intracellular)
   Genes: BAXH7_00314 or BAXH7_00533 or BAXH7_01690

2. (2-naphthyl)methanol:NAD+ oxidoreductase, EC 1.1.1.1, 1.1.1.90
   H(+) + NADH(2-) + 2-naphthaldehyde <-> (2-naphthyl)methanol + NAD(+)  (intracellular)
   Genes: BAXH7_00314 or BAXH7_00533 or BAXH7_01690

Genes: BAXH7_00314, BAXH7_00533, BAXH7_01690

Subsystem: Naphthalene degradation